One subsystem of AGORA2 Roseburia inulinivorans DSM 16841, a genome-scale metabolic model of Roseburia inulinivorans DSM 16841, version 2.01: 10 reactions and 12 genes.

1. Alanine glyoxylate aminotransferase (irreversible), EC 2.6.1.44
   L-alanine + glyoxylate => Glycine + Pyruvate  (cytosol)
   Genes: 622312.4.peg.2599

2. Alanine Racemase, EC 5.1.1.1
   L-alanine <=> D-alanine  (cytosol)
   Genes: 622312.4.3396.peg

3. D-alanine--D-alanine ligase (EC 6.3.2.4)
   2 D-alanine + ATP => ADP + D-Alanyl-D-alanine + H+ + phosphate  (cytosol)
   Genes: 622312.4.peg.1922

4. Argininosuccinate Lyase, EC 4.3.2.1
   N(omega)-(L-Arginino)succinate <=> L-arginine + Fumarate  (cytosol)
   Genes: 622312.4.2455_26.peg or 622312.4.2769_25.peg

5. Argininosuccinate Synthase, EC 6.3.4.5
   L-aspartate + ATP + L-citrulline => AMP + N(omega)-(L-Arginino)succinate + H+ + Diphosphate  (cytosol)
   Genes: 622312.4.3776_23.peg

6. Asparagine Synthase (Glutamine-Hydrolysing), EC 6.3.5.4
   L-aspartate + ATP + L-glutamine + H2O => AMP + L-asparagine + L-glutamate + H+ + Diphosphate  (cytosol)
   Genes: 622312.4.3532_14.peg

7. L-Asparagine Amidohydrolase / Cyanoamino Acid Metabolism / Nitrogen Metabolism Ec:3.5.1.1 Ec:3.5.1.38
   L-asparagine + H2O => L-aspartate + Ammonium  (cytosol)
   Genes: 622312.4.1095_16.peg

8. asparagine synthetase, EC 6.3.1.1
   L-aspartate + ATP + Ammonium => AMP + L-asparagine + H+ + Diphosphate  (cytosol)
   Genes: 622312.4.1601.peg

9. L-aspartase, EC 4.3.1.1
   L-aspartate => Fumarate + Ammonium  (cytosol)
   Genes: 622312.4.peg.2725

10. Aspartate Transaminase, EC 2.6.1.1
   2-Oxoglutarate + L-aspartate <=> L-glutamate + Oxaloacetate  (cytosol)
   Genes: 622312.4.2084.peg or 622312.4.2159.peg

Subsystem: Alanine and aspartate metabolism